Lysine biosynthesis in Gordonibacter massiliensis Marseille P2775
Subsystem of EMBL GEMs Gordonibacter massiliensis Marseille P2775, a genome-scale metabolic model of Gordonibacter massiliensis Marseille P2775. It holds 3 reactions and 2 genes.
The model file names no subsystems; reactions are grouped by the subsystem or pathway that their identifiers have in BiGG, VMH, KEGG or MetaCyc, so a group may be only a fragment of its pathway.

1. L-2,3,4,5-tetrahydrodipicolinate N2-acetyltransferase, EC 2.3.1.89
   Acetyl-CoA + H2O + 2,3,4,5-Tetrahydrodipicolinate => CoA + N-Acetyl-L-2-amino-6-oxopimelate  (cytosol)
   Genes: WP_080143673.1

2. E N-acetyl-L,L-diaminopimelate aminotransferase, EC 2.6.1.-
   L-Glutamate + N-Acetyl-L-2-amino-6-oxopimelate <=> 2-Oxoglutarate + N6-Acetyl-LL-2,6-diaminoheptanedioate  (cytosol)
   Genes: WP_080143496.1

3. N-acetyl-L,L-diaminopimelate deacetylase, EC 3.5.1.47
   H2O + N6-Acetyl-LL-2,6-diaminoheptanedioate <=> LL-2,6-Diaminoheptanedioate + Acetate  (cytosol)

Genes: WP_080143496.1, WP_080143673.1